Tryptophan metabolism in Erysipelothrix rhusiopathiae (strain Fujisawa)
Subsystem of Path2Models BMID000000140695, a genome-scale metabolic model of Erysipelothrix rhusiopathiae (strain Fujisawa). It holds 4 reactions and 2 genes.
The model assigns no subsystems; reactions are grouped by the KEGG pathway of their KEGG reaction, so a group may be only a fragment of its pathway. Arrows are two-way because the pipeline did not curate directions.

1. Acetyl-CoA:acetyl-CoA C-acetyltransferase (MNXR341_i), EC 2.3.1.16, 2.3.1.9
   CoA + acetoacetyl-CoA(4-) ⇌ 2 acetyl-CoA(4-)  (intracellular)
   Genes: ERH_RS08405
   KEGG R00238

2. 5-hydroxyindoleacetaldehyde:oxygen oxidoreductase (MNXR274_i), EC 1.2.3.1
   H(+) + (5-hydroxyindol-3-yl)acetate + hydrogen peroxide ⇌ (5-hydroxyindol-3-yl)acetaldehyde + H2O + dioxygen  (intracellular)
   Genes: ERH_RS08530
   KEGG R04904

3. 5-Hydroxyindoleacetaldehyde:NAD+ oxidoreductase (MNXR275_i), EC 1.2.1.3
   2 H(+) + NADH(2-) + (5-hydroxyindol-3-yl)acetate ⇌ (5-hydroxyindol-3-yl)acetaldehyde + H2O + NAD(+)  (intracellular)
   Genes: ERH_RS08530
   KEGG R04903

4. Indole-3-acetaldehyde:NAD+ oxidoreductase (MNXR654_i), EC 1.2.1.3
   H2O + indole-3-acetaldehyde + NAD(+) ⇌ 2 H(+) + NADH(2-) + indole-3-acetate  (intracellular)
   Genes: ERH_RS08530
   KEGG R02678